Metabolic pathways - Pseudomonas putida NBRC 14164 (part 4 of 10)
KEGG pathway ppun01100
Organism: Pseudomonas putida NBRC 14164 (Prokaryotes > Bacteria > other Gammaproteobacteria > Pseudomonas)
Projected from a reference pathway through KEGG orthologs, so not all of it need apply to this organism.

NAD biosynthesis, aspartate => quinolinate => NAD (module M00115, complete in this genome)
(4) Nicotinate D-ribonucleotide <=> Deamino-NAD+. ATP + Nicotinate D-ribonucleotide <=> Diphosphate + Deamino-NAD+ (R03005, EC 2.7.7.18). Catalysed by nicotinate-nucleotide adenylyltransferase: nadD (PP4_48770).
(5) Deamino-NAD+ <=> NAD+. ATP + Deamino-NAD+ + Ammonia <=> AMP + Diphosphate + NAD+ (R00189, EC 6.3.1.5). Catalysed by NAD+ synthase: nadE (PP4_49380).

Coenzyme A biosynthesis, pantothenate => CoA (module M00120, complete in this genome)
(1) Pantothenate <=> D-4'-Phosphopantothenate. ATP + Pantothenate <=> ADP + D-4'-Phosphopantothenate (R03018, EC 2.7.1.33). Catalysed by type III pantothenate kinase: coaX (PP4_04710).
(2) D-4'-Phosphopantothenate <=> (R)-4'-Phosphopantothenoyl-L-cysteine. CTP + D-4'-Phosphopantothenate + L-Cysteine <=> CMP + Diphosphate + (R)-4'-Phosphopantothenoyl-L-cysteine (R04231, EC 6.3.2.5). Catalysed by phosphopantothenoylcysteine decarboxylase / phosphopantothenate---cysteine ligase: coaBC (PP4_53490).
(3) (R)-4'-Phosphopantothenoyl-L-cysteine <=> Pantetheine 4'-phosphate. (R)-4'-Phosphopantothenoyl-L-cysteine <=> Pantetheine 4'-phosphate + CO2 (R03269, EC 4.1.1.36). Catalysed by phosphopantothenoylcysteine decarboxylase / phosphopantothenate---cysteine ligase: coaBC.
(4) Pantetheine 4'-phosphate <=> Dephospho-CoA. ATP + Pantetheine 4'-phosphate <=> Diphosphate + Dephospho-CoA (R03035, EC 2.7.7.3). Catalysed by pantetheine-phosphate adenylyltransferase: coaD (PP4_51870).
(5) Dephospho-CoA <=> CoA. ATP + Dephospho-CoA <=> ADP + CoA (R00130, EC 2.7.1.24). Catalysed by dephospho-CoA kinase: coaE (PP4_46260).

Biotin biosynthesis, pimeloyl-ACP/CoA => biotin (module M00123, complete in this genome)
(1) Pimeloyl-[acyl-carrier protein] <=> 8-Amino-7-oxononanoate. Pimeloyl-[acyl-carrier protein] + L-Alanine <=> 8-Amino-7-oxononanoate + Acyl-carrier protein + CO2 (R10124, EC 2.3.1.47). Catalysed by 8-amino-7-oxononanoate synthase: bioF (PP4_03940).
(2) New starting compound: Pimeloyl-CoA <=> 8-Amino-7-oxononanoate. Pimeloyl-CoA + L-Alanine <=> 8-Amino-7-oxononanoate + CoA + CO2 (R03210, EC 2.3.1.47). Catalysed by 8-amino-7-oxononanoate synthase: bioF.
(3) 8-Amino-7-oxononanoate <=> 7,8-Diaminononanoate. S-Adenosyl-L-methionine + 8-Amino-7-oxononanoate <=> S-Adenosyl-4-methylthio-2-oxobutanoate + 7,8-Diaminononanoate (R03231, EC 2.6.1.62). Catalysed by adenosylmethionine---8-amino-7-oxononanoate aminotransferase: bioA (PP4_50510).
(4) 7,8-Diaminononanoate <=> Dethiobiotin. ATP + 7,8-Diaminononanoate + CO2 <=> ADP + Orthophosphate + Dethiobiotin (R03182, EC 6.3.3.3). Catalysed by dethiobiotin synthetase: bioD (PP4_03970).
(5) Dethiobiotin <=> Biotin. Dethiobiotin + Sulfur donor + 2 S-Adenosyl-L-methionine + 2 e- + 2 H+ <=> Biotin + 2 L-Methionine + 2 5'-Deoxyadenosine (R01078, EC 2.8.1.6). Catalysed by biotin synthase: bioB (PP4_03930).

Homoprotocatechuate degradation, homoprotocatechuate => 2-oxohept-3-enedioate (module M00533, complete in this genome)
(1) 3,4-Dihydroxyphenylacetate <=> 2-Hydroxy-5-carboxymethylmuconate semialdehyde. 3,4-Dihydroxyphenylacetate + Oxygen <=> 2-Hydroxy-5-carboxymethylmuconate semialdehyde (R03303, EC 1.13.11.15). Catalysed by 3,4-dihydroxyphenylacetate 2,3-dioxygenase: hpaD (PP4_18970).
(2) 2-Hydroxy-5-carboxymethylmuconate semialdehyde <=> 5-Carboxymethyl-2-hydroxymuconate. 2-Hydroxy-5-carboxymethylmuconate semialdehyde + NAD+ + H2O <=> 5-Carboxymethyl-2-hydroxymuconate + NADH + H+ (R04418, EC 1.2.1.60). Catalysed by 5-carboxymethyl-2-hydroxymuconic-semialdehyde dehydrogenase: hpaE (PP4_18980).
(3) 5-Carboxymethyl-2-hydroxymuconate <=> 5-Carboxy-2-oxohept-3-enedioate (R04379, EC 5.3.3.10). Catalysed by 5-carboxymethyl-2-hydroxymuconate isomerase: hpaF (PP4_18960).
(4) 5-Carboxy-2-oxohept-3-enedioate <=> 2-Hydroxyhepta-2,4-dienedioate. 5-Carboxy-2-oxohept-3-enedioate <=> 2-Hydroxyhepta-2,4-dienedioate + CO2 (R04380, EC 4.1.1.68). Catalysed by 5-oxopent-3-ene-1,2,5-tricarboxylate decarboxylase / 2-hydroxyhepta-2,4-diene-1,7-dioate isomerase: hpaG2 (PP4_18990), hpaG1 (PP4_19000).
(5) 2-Hydroxyhepta-2,4-dienedioate <=> 2-Oxohept-3-enedioate. 2-Oxohept-3-enedioate <=> 2-Hydroxyhepta-2,4-dienedioate (R04134, EC 5.3.3.-). Catalysed by 5-oxopent-3-ene-1,2,5-tricarboxylate decarboxylase / 2-hydroxyhepta-2,4-diene-1,7-dioate isomerase: hpaG2, hpaG1.

Arginine succinyltransferase pathway, arginine => glutamate (module M00879, complete in this genome)
(1) L-Arginine <=> N2-Succinyl-L-arginine. Succinyl-CoA + L-Arginine <=> CoA + N2-Succinyl-L-arginine (R00832, EC 2.3.1.109). Catalysed by arginine N-succinyltransferase: aruF (PP4_13400), aruG (PP4_13410).
(2) N2-Succinyl-L-arginine <=> N2-Succinyl-L-ornithine. N2-Succinyl-L-arginine + 2 H2O <=> N2-Succinyl-L-ornithine + CO2 + 2 Ammonia (R04189, EC 3.5.3.23). Catalysed by succinylarginine dihydrolase: astB (PP4_13430).
(3) N2-Succinyl-L-ornithine <=> N-Succinyl-L-glutamate 5-semialdehyde. N2-Succinyl-L-ornithine + 2-Oxoglutarate <=> N-Succinyl-L-glutamate 5-semialdehyde + L-Glutamate (R04217, EC 2.6.1.81). Catalysed by succinylornithine aminotransferase: argD (PP4_13390).
(4) N-Succinyl-L-glutamate 5-semialdehyde <=> N-Succinyl-L-glutamate. N-Succinyl-L-glutamate 5-semialdehyde + NAD+ + H2O <=> N-Succinyl-L-glutamate + NADH + H+ (R05049, EC 1.2.1.71). Catalysed by succinylglutamic semialdehyde dehydrogenase: astD (PP4_13420).
(5) N-Succinyl-L-glutamate <=> L-Glutamate. N-Succinyl-L-glutamate + H2O <=> L-Glutamate + Succinate (R00411, EC 3.5.1.96). Catalysed by succinylglutamate desuccinylase: astE (PP4_13450).

Molybdenum cofactor biosynthesis, GTP => molybdenum cofactor (module M00880, complete in this genome)
(1) GTP <=> (8S)-3',8-Cyclo-7,8-dihydroguanosine 5'-triphosphate. GTP + S-Adenosyl-L-methionine + Reduced acceptor <=> (8S)-3',8-Cyclo-7,8-dihydroguanosine 5'-triphosphate + 5'-Deoxyadenosine + L-Methionine + Acceptor (R09394, EC 4.1.99.22). Catalysed by GTP 3',8-cyclase: moaA (PP4_12030), PP4_38630.
(2) (8S)-3',8-Cyclo-7,8-dihydroguanosine 5'-triphosphate <=> Precursor Z. (8S)-3',8-Cyclo-7,8-dihydroguanosine 5'-triphosphate + H2O <=> Precursor Z + Diphosphate (R11372, EC 4.6.1.17). Catalysed by cyclic pyranopterin monophosphate synthase: moaC (PP4_08040).
(3) Precursor Z <=> Molybdopterin. Precursor Z + 2 Thiocarboxy-[sulfur-carrier protein] <=> Molybdopterin + 2 Sulfur-carrier protein (R09395, EC 2.8.1.12). Catalysed by molybdopterin synthase catalytic subunit: moaE (PP4_08060).
(4) Molybdopterin <=> Adenylated molybdopterin. ATP + Molybdopterin <=> Diphosphate + Adenylated molybdopterin (R09726, EC 2.7.7.75). Catalysed by molybdopterin adenylyltransferase: moaB (PP4_12010), moaB (PP4_37270).
(5) Adenylated molybdopterin <=> Molybdoenzyme molybdenum cofactor. Adenylated molybdopterin + Molybdate <=> Molybdoenzyme molybdenum cofactor + AMP + H2O (R09735, EC 2.10.1.1). Catalysed by molybdopterin molybdotransferase: moeA (PP4_37260).

Adenine ribonucleotide biosynthesis, IMP => ADP,ATP (module M00049, complete in this genome)
(1) IMP <=> N6-(1,2-Dicarboxyethyl)-AMP. GTP + IMP + L-Aspartate <=> GDP + Orthophosphate + N6-(1,2-Dicarboxyethyl)-AMP (R01135, EC 6.3.4.4). Catalysed by adenylosuccinate synthase: purA (PP4_49550).
(2) N6-(1,2-Dicarboxyethyl)-AMP <=> AMP. N6-(1,2-Dicarboxyethyl)-AMP <=> Fumarate + AMP (R01083, EC 4.3.2.2). Catalysed by adenylosuccinate lyase: purB.
(3) AMP <=> ADP. ATP + AMP <=> 2 ADP (R00127, EC 2.7.4.3). Catalysed by adenylate kinase: adk (PP4_42050).
(4) ADP <=> ATP. ATP + NDP <=> ADP + Nucleoside triphosphate (R00331, EC 2.7.4.6). Catalysed by nucleoside-diphosphate kinase: ndk.

CMP-KDO biosynthesis, ribulose-5P => CMP-KDO (module M00063, complete in this genome)
(1) D-Ribulose 5-phosphate <=> D-Arabinose 5-phosphate. D-Arabinose 5-phosphate <=> D-Ribulose 5-phosphate (R01530, EC 5.3.1.13). Catalysed by arabinose-5-phosphate isomerase: kdsD (PP4_43510).
(2) D-Arabinose 5-phosphate <=> 3-Deoxy-D-manno-octulosonate 8-phosphate. 3-Deoxy-D-manno-octulosonate 8-phosphate + Orthophosphate <=> Phosphoenolpyruvate + D-Arabinose 5-phosphate + H2O (R03254, EC 2.5.1.55). Catalysed by 2-dehydro-3-deoxyphosphooctonate aldolase (KDO 8-P synthase): kdsA (PP4_41570).
(3) 3-Deoxy-D-manno-octulosonate 8-phosphate <=> 3-Deoxy-D-manno-octulosonate. 3-Deoxy-D-manno-octulosonate 8-phosphate + H2O <=> 3-Deoxy-D-manno-octulosonate + Orthophosphate (R03350, EC 3.1.3.45). Catalysed by 3-deoxy-D-manno-octulosonate 8-phosphate phosphatase (KDO 8-P phosphatase): kdsC (PP4_43520).
(4) 3-Deoxy-D-manno-octulosonate <=> CMP-3-deoxy-D-manno-octulosonate. CTP + 3-Deoxy-D-manno-octulosonate <=> Diphosphate + CMP-3-deoxy-D-manno-octulosonate (R03351, EC 2.7.7.38). Catalysed by 3-deoxy-manno-octulosonate cytidylyltransferase (CMP-KDO synthetase): kdsB (PP4_38860).

Entner-Doudoroff pathway, glucose-6P => glyceraldehyde-3P + pyruvate (module M00008, complete in this genome)
(1) beta-D-Glucose 6-phosphate <=> D-Glucono-1,5-lactone 6-phosphate. Reaction R02736 (zwf), as in step 1 of module M00004.
(2) D-Glucono-1,5-lactone 6-phosphate <=> 6-Phospho-D-gluconate. Reaction R02035 (pgl, PP4_38130), as in step 2 of module M00004.
(3) 6-Phospho-D-gluconate <=> 2-Dehydro-3-deoxy-6-phospho-D-gluconate. 6-Phospho-D-gluconate <=> 2-Dehydro-3-deoxy-6-phospho-D-gluconate + H2O (R02036, EC 4.2.1.12). Catalysed by phosphogluconate dehydratase: edd (PP4_43060).
(4) 2-Dehydro-3-deoxy-6-phospho-D-gluconate <=> D-Glyceraldehyde 3-phosphate + Pyruvate (R05605, EC 4.1.2.14). Catalysed by 2-dehydro-3-deoxyphosphogluconate aldolase / (4S)-4-hydroxy-2-oxoglutarate aldolase: eda (PP4_42930).

Assimilatory sulfate reduction, sulfate => H2S (module M00176, complete in this genome)
(1) Sulfate <=> Adenylyl sulfate. ATP + Sulfate <=> Diphosphate + Adenylyl sulfate (R00529, EC 2.7.7.4). Catalysed by bifunctional enzyme CysN/CysC: cysNC (PP4_08160); sulfate adenylyltransferase subunit 2: cysD (PP4_08150).
(2) Adenylyl sulfate <=> 3'-Phosphoadenylyl sulfate. ATP + Adenylyl sulfate <=> ADP + 3'-Phosphoadenylyl sulfate (R00509, EC 2.7.1.25). Catalysed by bifunctional enzyme CysN/CysC: cysNC.
(3) 3'-Phosphoadenylyl sulfate <=> Sulfite. Thioredoxin + 3'-Phosphoadenylyl sulfate <=> Thioredoxin disulfide + Sulfite + Adenosine 3',5'-bisphosphate (R02021, EC 1.8.4.8). Catalysed by phosphoadenosine phosphosulfate reductase: cysH (PP4_34910).
(4) Sulfite <=> Hydrogen sulfide. Hydrogen sulfide + 3 NADP+ + 3 H2O <=> Sulfite + 3 NADPH + 3 H+ (R00858, EC 1.8.1.2). Catalysed by sulfite reductase (NADPH) flavoprotein alpha-component: PP4_40670, PP4_44140; sulfite reductase (NADPH) hemoprotein beta-component: cysI (PP4_34430).

Glycine cleavage system (module M00621, complete in this genome)
(1) Glycine + Lipoylprotein <=> [Protein]-S8-aminomethyldihydrolipoyllysine + CO2 (R03425, EC 1.4.4.2). Catalysed by glycine cleavage system P protein (glycine dehydrogenase): gcvP (PP4_31290), gcvP (PP4_43220), gcvP (PP4_52640).
(2) [Protein]-S8-aminomethyldihydrolipoyllysine + Tetrahydrofolate <=> Dihydrolipoylprotein + 5,10-Methylenetetrahydrofolate + Ammonia (R04125, EC 2.1.2.10). Catalysed by glycine cleavage system T protein (aminomethyltransferase): gcvT (PP4_43240), gcvT (PP4_52660).
(3) Dihydrolipoylprotein <=> Lipoylprotein. Dihydrolipoylprotein + NAD+ <=> Lipoylprotein + NADH + H+ (R03815, EC 1.8.1.4). Catalysed by dihydrolipoyl dehydrogenase: bkdC, lpd.
(4) From the substrate of step 2: Glycine + Tetrahydrofolate <=> Ammonia + 5,10-Methylenetetrahydrofolate. Glycine + Tetrahydrofolate + NAD+ <=> 5,10-Methylenetetrahydrofolate + Ammonia + CO2 + NADH + H+ (R01221, EC 1.4.1.27). Catalysed by glycine cleavage system P protein (glycine dehydrogenase): gcvP; dihydrolipoyl dehydrogenase: bkdC, lpd; glycine cleavage system T protein (aminomethyltransferase): gcvT; glycine cleavage system H protein: gcvH (PP4_31300), gcvH (PP4_43210), gcvH (PP4_52650).

Catechol ortho-cleavage, catechol => 3-oxoadipate (module M00568, complete in this genome)
(1) Catechol <=> cis,cis-Muconate. Catechol + Oxygen <=> cis,cis-Muconate (R00817, EC 1.13.11.1). Catalysed by catechol 1,2-dioxygenase: catA (PP4_21190), catA2 (PP4_48170).
(2) cis,cis-Muconate <=> (S)-5-Oxo-2,5-dihydrofuran-2-acetate (R06989, EC 5.5.1.1). Catalysed by muconate cycloisomerase: catB (PP4_21170).
(3) (S)-5-Oxo-2,5-dihydrofuran-2-acetate <=> 2-Oxo-2,3-dihydrofuran-5-acetate (R06990, EC 5.3.3.4). Catalysed by muconolactone D-isomerase: catC (PP4_21180).
(4) 2-Oxo-2,3-dihydrofuran-5-acetate <=> 3-Oxoadipate. 2-Oxo-2,3-dihydrofuran-5-acetate + H2O <=> 3-Oxoadipate (R02991, EC 3.1.1.24). Catalysed by 3-oxoadipate enol-lactonase: pcaD (PP4_09280), PP4_12810.

Leucine biosynthesis, 2-oxoisovalerate => 2-oxoisocaproate (module M00432, complete in this genome)
(1) 3-Methyl-2-oxobutanoic acid + Acetyl-CoA <=> alpha-Isopropylmalate. alpha-Isopropylmalate + CoA <=> Acetyl-CoA + 3-Methyl-2-oxobutanoic acid + H2O (R01213, EC 2.3.3.13). Catalysed by 2-isopropylmalate synthase: leuA (PP4_42910).
(2) alpha-Isopropylmalate => (2R,3S)-3-Isopropylmalate. alpha-Isopropylmalate <=> 2-Isopropylmaleate + H2O (R03968, EC 4.2.1.33). Catalysed by 3-isopropylmalate/(R)-2-methylmalate dehydratase large subunit: leuC (PP4_38470); 3-isopropylmalate/(R)-2-methylmalate dehydratase small subunit: leuD (PP4_38460). Then: (2R,3S)-3-Isopropylmalate <=> 2-Isopropylmaleate + H2O (R04001, EC 4.2.1.33). Catalysed by 3-isopropylmalate/(R)-2-methylmalate dehydratase large subunit: leuC; 3-isopropylmalate/(R)-2-methylmalate dehydratase small subunit: leuD.
(3) (2R,3S)-3-Isopropylmalate <=> 4-Methyl-2-oxopentanoate. (2R,3S)-3-Isopropylmalate + NAD+ <=> (2S)-2-Isopropyl-3-oxosuccinate + NADH + H+ (R04426, EC 1.1.1.85). Catalysed by 3-isopropylmalate dehydrogenase: leuB (PP4_38440). Then: 4-Methyl-2-oxopentanoate + CO2 <=> (2S)-2-Isopropyl-3-oxosuccinate (R01652). Non-enzymatic.

Fatty acid biosynthesis, initiation (module M00082, complete in this genome)
(1) Acetyl-CoA <=> Malonyl-CoA. ATP + Acetyl-CoA + HCO3- <=> ADP + Orthophosphate + Malonyl-CoA (R00742, EC 6.4.1.2). Catalysed by acetyl-CoA carboxylase, biotin carboxylase subunit: accC (PP4_06300); acetyl-CoA carboxylase carboxyl transferase subunit alpha: accA (PP4_41600); acetyl-CoA carboxylase carboxyl transferase subunit beta: accD (PP4_38380); acetyl-CoA carboxylase biotin carboxyl carrier protein: accB (PP4_06310).
(2) Malonyl-CoA <=> Malonyl-[acyl-carrier protein]. Malonyl-CoA + Acyl-carrier protein <=> CoA + Malonyl-[acyl-carrier protein] (R01626, EC 2.3.1.39). Catalysed by [acyl-carrier-protein] S-malonyltransferase: fabD (PP4_38750).
(3) From the substrate of step 1: Acetyl-CoA <=> Acetyl-[acyl-carrier protein]. Reaction R01624. No gene is listed for this step.
(4) Acetyl-[acyl-carrier protein] + Malonyl-[acyl-carrier protein] <=> Acetoacetyl-[acp]. Reaction R04355 (fabB, fabF), as in step 1 of module M00083.
- Alternative to steps 3-4: Acetyl-CoA + Malonyl-[acyl-carrier protein] <=> Acetoacetyl-[acp]. Acetyl-CoA + Malonyl-[acyl-carrier protein] <=> Acetoacetyl-[acp] + CoA + CO2 (R10707, EC 2.3.1.180). Catalysed by 3-oxoacyl-[acyl-carrier-protein] synthase III: PP4_13820.

dTDP-L-Rha biosynthesis, Glc-1P => dTDP-L-Rha (module M00793, complete in this genome)
(1) D-Glucose 1-phosphate <=> dTDP-glucose. dTTP + D-Glucose 1-phosphate <=> Diphosphate + dTDP-glucose (R02328, EC 2.7.7.24). Catalysed by glucose-1-phosphate thymidylyltransferase: rmlA (PP4_39780).
(2) dTDP-glucose <=> dTDP-4-oxo-6-deoxy-D-glucose. dTDP-glucose <=> dTDP-4-oxo-6-deoxy-D-glucose + H2O (R06513, EC 4.2.1.46). Catalysed by dTDP-glucose 4,6-dehydratase: rmlB (PP4_39800).
(3) dTDP-4-oxo-6-deoxy-D-glucose <=> dTDP-4-dehydro-beta-L-rhamnose (R06514, EC 5.1.3.13). Catalysed by dTDP-4-dehydrorhamnose 3,5-epimerase: rmlC (PP4_02860), rmlC (PP4_39930).
(4) dTDP-4-dehydro-beta-L-rhamnose <=> dTDP-L-rhamnose. dTDP-L-rhamnose + NADP+ <=> dTDP-4-dehydro-beta-L-rhamnose + NADPH + H+ (R02777, EC 1.1.1.133). Catalysed by dTDP-4-dehydrorhamnose reductase: PP4_05350, rfbD (PP4_39790).

Lipoic acid biosynthesis, plants and bacteria, octanoyl-ACP => dihydrolipoyl-E2/H (module M00881, complete in this genome)
(1) Octanoyl-[acp] <=> [Lipoyl-carrier protein E2]-N6-octanoyl-L-lysine. Octanoyl-[acp] + Lipoyl-carrier protein E2 <=> [Lipoyl-carrier protein E2]-N6-octanoyl-L-lysine + Acyl-carrier protein (R12427, EC 2.3.1.181). Catalysed by lipoyl(octanoyl) transferase: lipB (PP4_48680).
(2) [Lipoyl-carrier protein E2]-N6-octanoyl-L-lysine <=> Enzyme N6-(dihydrolipoyl)lysine. [Lipoyl-carrier protein E2]-N6-octanoyl-L-lysine + [Fe-S] cluster scaffold protein carrying a [4Fe-4S]2+ cluster + 2 S-Adenosyl-L-methionine + 2 Reduced [2Fe-2S] ferredoxin + 8 H+ <=> Enzyme N6-(dihydrolipoyl)lysine + [Fe-S] cluster scaffold protein + 2 Hydrogen sulfide + 4 Fe2+ + 2 L-Methionine + 2 5'-Deoxyadenosine + 2 Oxidized [2Fe-2S] ferredoxin (R12423, EC 2.8.1.8). Catalysed by lipoyl synthase: lipA (PP4_31270), lipA (PP4_48670).
(3) From the substrate of step 1: Octanoyl-[acp] <=> [Glycine cleavage system H]-N6-octanoyl-L-lysine. Octanoyl-[acp] + Glycine cleavage system H <=> [Glycine cleavage system H]-N6-octanoyl-L-lysine + Acyl-carrier protein (R12428, EC 2.3.1.181). Catalysed by lipoyl(octanoyl) transferase: lipB.
(4) [Glycine cleavage system H]-N6-octanoyl-L-lysine <=> Dihydrolipoylprotein. [Glycine cleavage system H]-N6-octanoyl-L-lysine + [Fe-S] cluster scaffold protein carrying a [4Fe-4S]2+ cluster + 2 S-Adenosyl-L-methionine + 2 Reduced [2Fe-2S] ferredoxin + 8 H+ <=> Dihydrolipoylprotein + [Fe-S] cluster scaffold protein + 2 Hydrogen sulfide + 4 Fe2+ + 2 L-Methionine + 2 5'-Deoxyadenosine + 2 Oxidized [2Fe-2S] ferredoxin (R12424, EC 2.8.1.8). Catalysed by lipoyl synthase: lipA.

Hydroxyproline degradation, trans-4-hydroxy-L-proline => 2-oxoglutarate (module M00948, complete in this genome)
(1) Hydroxyproline <=> cis-4-Hydroxy-D-proline (R03296, EC 5.1.1.8). Catalysed by 4-hydroxyproline epimerase: PP4_11970.
(2) cis-4-Hydroxy-D-proline <=> 1-Pyrroline-4-hydroxy-2-carboxylate. cis-4-Hydroxy-D-proline + Acceptor <=> 1-Pyrroline-4-hydroxy-2-carboxylate + Reduced acceptor (R11428, EC 1.5.99.-). Catalysed by D-hydroxyproline dehydrogenase: PP4_11940.
(3) 1-Pyrroline-4-hydroxy-2-carboxylate <=> 2,5-Dioxopentanoate. 1-Pyrroline-4-hydroxy-2-carboxylate + H2O <=> 2,5-Dioxopentanoate + Ammonia (R02280, EC 3.5.4.22). Catalysed by 1-pyrroline-4-hydroxy-2-carboxylate deaminase: PP4_11960.
(4) 2,5-Dioxopentanoate <=> 2-Oxoglutarate. 2,5-Dioxopentanoate + NADP+ + H2O <=> 2-Oxoglutarate + NADPH + H+ (R00264, EC 1.2.1.26, 1.2.1.3). Catalysed by aldehyde dehydrogenase (NAD+): yfmT (PP4_20800), PP4_21020, PP4_48050; 2,5-dioxopentanoate dehydrogenase: PP4_11950, PP4_22250, PP4_32590.

Guanine ribonucleotide degradation, GMP => Urate (module M00959, complete in this genome)
(1) GMP <=> Guanosine. GMP + H2O <=> Guanosine + Orthophosphate (R01227, EC 3.1.3.5, 3.1.3.-). Catalysed by 5'-nucleotidase: PP4_19590; 5'/3'-nucleotidase: surE; GMP/IMP 5'-nucleotidase: PP4_02800.
(2) Guanosine <=> Guanine. Guanosine + Orthophosphate <=> Guanine + alpha-D-Ribose 1-phosphate (R02147, EC 2.4.2.1). Catalysed by purine-nucleoside/S-methyl-5'-thioadenosine phosphorylase / adenosine deaminase: PP4_46330; purine/pyrimidine-nucleoside phosphorylase: PP4_15230.
(3) Guanine <=> Xanthine. Guanine + H2O <=> Xanthine + Ammonia (R01676, EC 3.5.4.3). Catalysed by guanine deaminase: guaD (PP4_14860).
(4) Xanthine <=> Urate. Reaction R02103 (PP4_30290, PP4_30280, xdhA, xdhB, PP4_30270), as in step 7 of module M00958.

UDP-MurNAc biosynthesis, anhMurNAc => UDP-MurNAc (module M00996, complete in this genome)
(1) 1,6-Anhydro-N-acetyl-beta-muramate <=> N-Acetylmuramic acid 6-phosphate. ATP + 1,6-Anhydro-N-acetyl-beta-muramate + H2O <=> ADP + N-Acetylmuramic acid 6-phosphate (R12755, EC 2.7.1.170). Catalysed by anhydro-N-acetylmuramic acid kinase: anmK (PP4_04660).
(2) N-Acetylmuramic acid 6-phosphate <=> N-Acetylmuramate. N-Acetylmuramic acid 6-phosphate + H2O <=> N-Acetylmuramate + Orthophosphate (R11785, EC 3.1.3.105). Catalysed by N-acetyl-D-muramate 6-phosphate phosphatase: PP4_40070.
(3) N-Acetylmuramate <=> N-Acetylmuramic acid alpha-1-phosphate. N-Acetylmuramate + ATP <=> N-Acetylmuramic acid alpha-1-phosphate + ADP (R11024, EC 2.7.1.221). Catalysed by N-acetylmuramate 1-kinase: PP4_04380.
(4) N-Acetylmuramic acid alpha-1-phosphate <=> UDP-N-acetylmuramate. N-Acetylmuramic acid alpha-1-phosphate + UTP <=> UDP-N-acetylmuramate + Diphosphate (R11025, EC 2.7.7.99). Catalysed by N-acetyl-alpha-D-muramate 1-phosphate uridylyltransferase: PP4_04390.

Serine biosynthesis, glycerate-3P => serine (module M00020, complete in this genome)
(1) 3-Phospho-D-glycerate <=> 3-Phosphonooxypyruvate. 3-Phospho-D-glycerate + NAD+ <=> 3-Phosphonooxypyruvate + NADH + H+ (R01513, EC 1.1.1.95). Catalysed by D-3-phosphoglycerate dehydrogenase / 2-oxoglutarate reductase: PP4_19640, gyaR (PP4_26660), serA (PP4_52200).
(2) 3-Phosphonooxypyruvate <=> O-Phospho-L-serine. O-Phospho-L-serine + 2-Oxoglutarate <=> 3-Phosphonooxypyruvate + L-Glutamate (R04173, EC 2.6.1.52). Catalysed by phosphoserine aminotransferase: serC.
(3) O-Phospho-L-serine <=> L-Serine. O-Phospho-L-serine + H2O <=> L-Serine + Orthophosphate (R00582, EC 3.1.3.3). Catalysed by phosphoserine phosphatase: serB (PP4_49760).

Phenylalanine biosynthesis, chorismate => phenylpyruvate => phenylalanine (module M00024, complete in this genome)
(1) Chorismate <=> Prephenate (R01715, EC 5.4.99.5). Catalysed by chorismate mutase / prephenate dehydratase: pheA (PP4_40020).
(2) Prephenate <=> Phenylpyruvate. Prephenate <=> Phenylpyruvate + H2O + CO2 (R01373, EC 4.2.1.51). Catalysed by chorismate mutase / prephenate dehydratase: pheA.
(3) Phenylpyruvate <=> L-Phenylalanine. L-Phenylalanine + 2-Oxoglutarate <=> Phenylpyruvate + L-Glutamate (R00694, EC 2.6.1.1, 2.6.1.57, 2.6.1.9). Catalysed by aspartate aminotransferase: aspB; histidinol-phosphate aminotransferase: hisC; aromatic-amino-acid transaminase: tyrB.

Tyrosine biosynthesis, chorismate => arogenate => tyrosine (module M00040, complete in this genome)
(1) Chorismate <=> Prephenate. Reaction R01715 (pheA), as in step 1 of module M00024.
(2) Prephenate <=> L-Arogenate. Oxaloacetate + L-Arogenate <=> L-Aspartate + Prephenate (R01731, EC 2.6.1.57). Catalysed by aromatic-amino-acid transaminase: tyrB.
(3) L-Arogenate <=> L-Tyrosine. L-Arogenate + NAD+ <=> L-Tyrosine + CO2 + NADH + H+ (R00732, EC 1.3.1.43). Catalysed by cyclohexadieny/prephenate dehydrogenase / 3-phosphoshikimate 1-carboxyvinyltransferase: tyrA_aroA.

Proline biosynthesis, glutamate => proline (module M00015, complete in this genome)
(1) L-Glutamate <=> L-Glutamyl 5-phosphate. ATP + L-Glutamate <=> ADP + L-Glutamyl 5-phosphate (R00239, EC 2.7.2.11). Catalysed by glutamate 5-kinase: proB (PP4_45840).
(2) L-Glutamyl 5-phosphate <=> L-Glutamate 5-semialdehyde. L-Glutamate 5-semialdehyde + Orthophosphate + NADP+ <=> L-Glutamyl 5-phosphate + NADPH + H+ (R03313, EC 1.2.1.41). Catalysed by glutamate-5-semialdehyde dehydrogenase: proA (PP4_48780).
(3) L-Glutamate 5-semialdehyde <=> (S)-1-Pyrroline-5-carboxylate. L-Glutamate 5-semialdehyde <=> (S)-1-Pyrroline-5-carboxylate + H2O (R03314). Non-enzymatic.
(4) (S)-1-Pyrroline-5-carboxylate <=> L-Proline. L-Proline + NADP+ <=> (S)-1-Pyrroline-5-carboxylate + NADPH + H+ (R01251, EC 1.5.1.2). Catalysed by pyrroline-5-carboxylate reductase: proC (PP4_20530), proC (PP4_51600).

UDP-Glc biosynthesis, Glc => UDP-Glc (module M00549, complete in this genome)
(1) alpha-D-Glucose <=> alpha-D-Glucose 6-phosphate. ATP + alpha-D-Glucose <=> ADP + alpha-D-Glucose 6-phosphate (R01786, EC 2.7.1.2). Catalysed by glucokinase: glk (PP4_43050).
(2) alpha-D-Glucose 6-phosphate <=> D-Glucose 1-phosphate. D-Glucose 1-phosphate <=> alpha-D-Glucose 6-phosphate (R00959, EC 5.4.2.2). Catalysed by phosphoglucomutase: pgm (PP4_22480); phosphomannomutase / phosphoglucomutase: algC (PP4_53510).
(3) D-Glucose 1-phosphate <=> UDP-glucose. UTP + D-Glucose 1-phosphate <=> Diphosphate + UDP-glucose (R00289, EC 2.7.7.9). Catalysed by UTP--glucose-1-phosphate uridylyltransferase: galU (PP4_18610).

Betaine biosynthesis, choline => betaine (module M00555, complete in this genome)
(1) Choline <=> Betaine aldehyde. Choline + Acceptor <=> Betaine aldehyde + Reduced acceptor (R01025, EC 1.1.99.1). Catalysed by choline dehydrogenase: betA (PP4_31340), betA (PP4_36560), betA (PP4_51270).
(2) Betaine aldehyde <=> Betaine. Betaine aldehyde + NAD+ + H2O <=> Betaine + NADH + 2 H+ (R02565, EC 1.2.1.8). Catalysed by betaine-aldehyde dehydrogenase: PP4_45650, betB (PP4_51260). Alternatively: Betaine aldehyde + NADP+ + H2O <=> Betaine + NADPH + 2 H+ (R02566, EC 1.2.1.8). Catalysed by betaine-aldehyde dehydrogenase: PP4_45650, betB.

Phosphatidylethanolamine (PE) biosynthesis, PA => PS => PE (module M00093, complete in this genome)
(1) Phosphatidate <=> CDP-diacylglycerol. CTP + Phosphatidate <=> Diphosphate + CDP-diacylglycerol (R01799, EC 2.7.7.41). Catalysed by phosphatidate cytidylyltransferase: PP4_06840, cdsA (PP4_41710).
(2) CDP-diacylglycerol <=> Phosphatidylserine. CDP-diacylglycerol + L-Serine <=> CMP + Phosphatidylserine (R01800, EC 2.7.8.8). Catalysed by CDP-diacylglycerol---serine O-phosphatidyltransferase: pssA (PP4_21290); CDP-diacylglycerol---serine O-phosphatidyltransferase: PP4_46550.
(3) Phosphatidylserine <=> Phosphatidylethanolamine. Phosphatidylserine <=> Phosphatidylethanolamine + CO2 (R02055, EC 4.1.1.65). Catalysed by phosphatidylserine decarboxylase: psd (PP4_49750).

Arginine biosynthesis, ornithine => arginine (module M00844, complete in this genome)
(1) Carbamoyl phosphate + L-Ornithine <=> L-Citrulline. Carbamoyl phosphate + L-Ornithine <=> Orthophosphate + L-Citrulline (R01398, EC 2.1.3.3). Catalysed by ornithine carbamoyltransferase: argF (PP4_10220), arcB (PP4_43160).
(2) L-Citrulline + L-Aspartate <=> N-(L-Arginino)succinate. ATP + L-Citrulline + L-Aspartate <=> AMP + Diphosphate + N-(L-Arginino)succinate (R01954, EC 6.3.4.5). Catalysed by argininosuccinate synthase: argG (PP4_10310).
(3) N-(L-Arginino)succinate <=> L-Arginine + Fumarate. N-(L-Arginino)succinate <=> Fumarate + L-Arginine (R01086, EC 4.3.2.1). Catalysed by argininosuccinate lyase: argH (PP4_01820).

UDP-QuiNAc biosynthesis, UDP-GlcNAc => UDP-QuiNAc (module M01009, complete in this genome)
(1) UDP-N-acetyl-alpha-D-glucosamine <=> UDP-2-acetamido-4-dehydro-2,6-dideoxyglucose. UDP-N-acetyl-alpha-D-glucosamine <=> UDP-2-acetamido-4-dehydro-2,6-dideoxyglucose + H2O (R10266, EC 4.2.1.135). Catalysed by UDP-N-acetylglucosamine 4,6-dehydratase: wbpM (PP4_39810).
(2) UDP-2-acetamido-4-dehydro-2,6-dideoxyglucose <=> UDP-2-acetamido-2,6-dideoxy-alpha-D-glucose. UDP-2-acetamido-4-dehydro-2,6-dideoxyglucose + NADPH + H+ <=> UDP-2-acetamido-2,6-dideoxy-alpha-D-glucose + NADP+ (R12556, EC 1.1.1.426). Catalysed by UDP-N-acetyl-alpha-D-quinovosamine dehydrogenase: wbpV (PP4_39830). Alternatively: UDP-2-acetamido-4-dehydro-2,6-dideoxyglucose + NADH + H+ <=> UDP-2-acetamido-2,6-dideoxy-alpha-D-glucose + NAD+ (R12760, EC 1.1.1.426). Catalysed by UDP-N-acetyl-alpha-D-quinovosamine dehydrogenase: wbpV.

GDP-Man biosynthesis, Fru-6P => GDP-Man (module M01000, complete in this genome)
(1) D-Fructose 6-phosphate <=> D-Mannose 6-phosphate. D-Mannose 6-phosphate <=> D-Fructose 6-phosphate (R00772, EC 5.3.1.8). Catalysed by mannose-1-phosphate guanylyltransferase / mannose-6-phosphate isomerase: algA (PP4_07890).
(2) D-Mannose 6-phosphate <=> D-Mannose 1-phosphate (R01818, EC 5.4.2.8). Catalysed by phosphomannomutase / phosphoglucomutase: algC.
(3) D-Mannose 1-phosphate <=> GDP-mannose. GTP + D-Mannose 1-phosphate <=> Diphosphate + GDP-mannose (R00885, EC 2.7.7.13). Catalysed by mannose-1-phosphate guanylyltransferase / mannose-6-phosphate isomerase: algA.

Cysteine biosynthesis, serine => cysteine (module M00021, complete in this genome)
(1) L-Serine <=> O-Acetyl-L-serine. L-Serine + Acetyl-CoA <=> O-Acetyl-L-serine + CoA (R00586, EC 2.3.1.30). Catalysed by serine O-acetyltransferase: PP4_02470, PP4_10530, PP4_25080, cysE (PP4_44350).
(2) O-Acetyl-L-serine + Hydrogen sulfide <=> L-Cysteine. O-Acetyl-L-serine + Hydrogen sulfide <=> L-Cysteine + Acetate (R00897, EC 2.5.1.47). Catalysed by cysteine synthase: cysK (PP4_12340).

Glutathione biosynthesis, glutamate => glutathione (module M00118, complete in this genome)
(1) L-Glutamate <=> gamma-L-Glutamyl-L-cysteine. ATP + L-Glutamate + L-Cysteine <=> ADP + Orthophosphate + gamma-L-Glutamyl-L-cysteine (R00894, EC 6.3.2.2). Catalysed by glutamate---cysteine ligase: gshA (PP4_02620); glutamate---cysteine ligase / carboxylate-amine ligase: ybdK (PP4_25850).
(2) gamma-L-Glutamyl-L-cysteine <=> Glutathione. ATP + gamma-L-Glutamyl-L-cysteine + Glycine <=> ADP + Orthophosphate + Glutathione (R00497, EC 6.3.2.3). Catalysed by glutathione synthase: gshB (PP4_50600).

Proline degradation, proline => glutamate (module M00970, complete in this genome)
(1) L-Proline <=> (S)-1-Pyrroline-5-carboxylate. L-Proline + Quinone <=> (S)-1-Pyrroline-5-carboxylate + Hydroquinone (R01253, EC 1.5.5.2). Catalysed by RHH-type transcriptional regulator, proline utilization regulon repressor / proline dehydrogenase / delta 1-pyrroline-5-carboxylate dehydrogenase: putA (PP4_50110).
(2) (S)-1-Pyrroline-5-carboxylate <=> L-Glutamate 5-semialdehyde. L-Glutamate 5-semialdehyde <=> (S)-1-Pyrroline-5-carboxylate + H2O (R03314). Non-enzymatic.
(3) L-Glutamate 5-semialdehyde <=> L-Glutamate. L-Glutamate 5-semialdehyde + NADP+ + H2O <=> L-Glutamate + NADPH + H+ (R13148, EC 1.2.1.88). Catalysed by RHH-type transcriptional regulator, proline utilization regulon repressor / proline dehydrogenase / delta 1-pyrroline-5-carboxylate dehydrogenase: putA.

UDP-GlcA/GalA biosynthesis, UDP-Glc => UDP-GlcA => UDP-GalA (module M00999, complete in this genome)
(1) UDP-glucose <=> UDP-glucuronate. UDP-glucose + H2O + 2 NAD+ <=> UDP-glucuronate + 2 NADH + 2 H+ (R00286, EC 1.1.1.22). Catalysed by UDPglucose 6-dehydrogenase: ugd (PP4_28830).
(2) UDP-glucuronate <=> UDP-D-galacturonate (R01385, EC 5.1.3.6). Catalysed by UDP-glucuronate 4-epimerase: PP4_28840.

UDP-ManNAcA biosynthesis, UDP-GlcNAc => UDP-ManNAcA (module M01014, complete in this genome)
(1) UDP-N-acetyl-alpha-D-glucosamine <=> UDP-N-acetyl-D-mannosamine (R00420, EC 5.1.3.14). Catalysed by UDP-N-acetylglucosamine 2-epimerase (non-hydrolysing): wecB (PP4_39690).
(2) UDP-N-acetyl-D-mannosamine <=> UDP-N-acetyl-D-mannosaminouronate. UDP-N-acetyl-D-mannosamine + 2 NAD+ + H2O <=> UDP-N-acetyl-D-mannosaminouronate + 2 NADH + 2 H+ (R03317, EC 1.1.1.336). Catalysed by UDP-N-acetyl-D-mannosaminuronic acid dehydrogenase: wecC (PP4_39700).

Cobalamin biosynthesis, anaerobic, uroporphyrinogen III => sirohydrochlorin => cobyrinate a,c-diamide (module M00924, partly present)
(1) Uroporphyrinogen III <=> Precorrin 2. Reaction R03194 (cysG, cobA, hemX), as in step 6 of module M00846.
(2) Precorrin 2 <=> Sirohydrochlorin. Reaction R03947 (cysG), as in step 7 of module M00846.
(3) Sirohydrochlorin <=> Cobalt-sirohydrochlorin. Reaction R05807. No gene is listed for this step.
(4) Cobalt-sirohydrochlorin <=> Cobalt-factor III. Cobalt-sirohydrochlorin + S-Adenosyl-L-methionine <=> Cobalt-factor III + S-Adenosyl-L-homocysteine (R05808, EC 2.1.1.151). Catalysed by precorrin-2/cobalt-factor-2 C20-methyltransferase: cobI (PP4_48970).
(5) Cobalt-factor III <=> Cobalt-precorrin 4. S-Adenosyl-L-methionine + Cobalt-factor III + Reduced acceptor <=> S-Adenosyl-L-homocysteine + Cobalt-precorrin 4 + Acceptor (R11580, EC 2.1.1.272). Catalysed by cobalt-precorrin 5A hydrolase / cobalt-factor III methyltransferase / precorrin-3B C17-methyltransferase: cobJ (PP4_48960).
